Pyruvate metabolism in an organism or community that the file does not name
Subsystem of Dafr_core_0626_SEED_model (TANG-Wentao/SRP_MetabolicModel), a genome-scale metabolic model of an organism or community that the file does not name. It holds 4 reactions and 5 genes.
The model file names no subsystems; reactions are grouped by the subsystem or pathway that their identifiers have in BiGG, VMH, KEGG or MetaCyc, so a group may be only a fragment of its pathway.

reaction | equation | compartment | EC | gene rule | PMID
rxn00330_c0: acetyl CoA glyoxylate C acetyltransferase thioester hydrolysing carboxymethyl forming | H2O + Acetyl-CoA + Glyoxalate => H+ + CoA + L-Malate | cytosol_0 | 2.3.3.9, 4.1.3.2 | DESAF_RS08595 | -
rxn00161_c0: (S)-Malate:NADP+ oxidoreductase(oxaloacetate-decarboxylating) | NADP + L-Malate => NADPH + CO2 + Pyruvate | cytosol_0 | 1.1.1.40 | DESAF_RS08430 | -
rxn00147_c0: ATP:pyruvate,water phosphotransferase | H2O + ATP + Pyruvate => 3 H+ + AMP + Phosphate + Phosphoenolpyruvate | cytosol_0 | 2.7.9.2 | DESAF_RS03600 or DESAF_RS15680 or DESAF_RS16690 | -
rxn00151_c0: ATP pyruvate phosphate phosphotransferase | 2 H+ + AMP + PPi + Phosphoenolpyruvate => Phosphate + ATP + Pyruvate | cytosol_0 | 2.7.9.1 | unknown gene | -

Genes: DESAF_RS03600, DESAF_RS15680, DESAF_RS16690, DESAF_RS08430, DESAF_RS08595